De Novo Triacylglycerol Biosynthesis TG(14:1(9Z)/16:1(9Z)/24:1(15Z)) (SMP0088455, PW089474)

Organism: Rattus norvegicus
Category: Metabolic
Propagated by homology from PW021681

Description:
A triglyceride (TG, triacylglycerol, TAG, or triacylglyceride) is an ester derived from glycerol and three fatty acids. Triglycerides are the main constituents of body fat in humans and other animals, as well as vegetable fat. They are also present in the blood to enable the bidirectional transference of adipose fat and blood glucose from the liver, and are a major component of human skin oils (Wikipedia). De novo biosynthesis of triglycerides is also known as the phosphatidic acid pathway, and it is mainly associated with the liver and adipose tissue. All membrane-localized enzymes are coloured dark green in the image. First, dihydroxyacetone phosphate (or glycerone phosphate) from glycolysis is used by the cytosolic enzyme glycerol-3-phosphate dehydrogenase [NAD(+)] to synthesize sn-glycerol 3-phosphate. Second, the mitochondrial outer membrane enzyme glycerol-3-phosphate acyltransferase esterifies an acyl-group to the sn-1 position of sn-glycerol 3-phosphate to form 1-acyl-sn-glycerol 3-phosphate (lysophosphatidic acid or LPA). The next three steps are localized to the endoplasmic reticulum membrane. The enzyme 1-acyl-sn-glycerol-3-phosphate acyltransferase converts LPA into phosphatidic acid (1,2-diacyl-sn-glycerol 3-phosphate) by esterifying an acyl-group to the sn-2 position of the glycerol backbone. Next, magnesium-dependent phosphatidate phosphatase catalyzes the conversion of phosphatidic acid into diacylglycerol. Last, the enzyme diacylglycerol O-acyltransferase synthesizes triacylglycerol from diacylglycerol and a fatty acyl-CoA.

Steps:
1. NADH + Dihydroxyacetone phosphate + Hydrogen Ion => NAD + Glycerol 3-phosphate; catalyst: Glycerol-3-phosphate dehydrogenase [NAD(+)], cytoplasmic (Gpd1l)
2. Myristoleoyl-CoA + Glycerol 3-phosphate => Coenzyme A + LPA(14:1(9Z)/0:0); catalyst: Glycerol-3-phosphate acyltransferase 2, mitochondrial (Gpat2)
3. Transport: LPA(14:1(9Z)/0:0) [Mitochondrial Outer Membrane] => LPA(14:1(9Z)/0:0) [Endoplasmic Reticulum Membrane]
4. LPA(14:1(9Z)/0:0) + Palmitoleyl-CoA => Coenzyme A + PA(14:1(9Z)/16:1(9Z)); catalyst: 1-acylglycerol-3-phosphate O-acyltransferase 1
5. PA(14:1(9Z)/16:1(9Z)) + Water => Phosphate + DG(14:1(9Z)/16:1(9Z)/0:0); catalyst: Lipin 2
6. Nervonoyl-CoA + DG(14:1(9Z)/16:1(9Z)/0:0) => Coenzyme A + TG(14:1(9Z)/16:1(9Z)/24:1(15Z)); catalyst: Diacylglycerol O-acyltransferase (Dgat1)

Linked pathways:
Glycolysis via Dihydroxyacetone phosphate

Proteins:
Glycerol-3-phosphate dehydrogenase [NAD(+)] (Gpd1l, D3ZAP9); Glycerol-3-phosphate acyltransferase 2, mitochondrial (Gpat2, D3ZI76); 1-acylglycerol-3-phosphate O-acyltransferase 1; Lipin 2; Diacylglycerol O-acyltransferase 1 (Dgat1, Q9ERM3)

Metabolites:
Coenzyme A; DG(14:1(9Z)/16:1(9Z)/0:0); Dihydroxyacetone phosphate; Glycerol 3-phosphate; Hydrogen Ion; LPA(14:1(9Z)/0:0); Myristoleoyl-CoA; NAD; NADH; Nervonoyl-CoA; PA(14:1(9Z)/16:1(9Z)); Palmitoleyl-CoA; Phosphate; TG(14:1(9Z)/16:1(9Z)/24:1(15Z)); Water